Cardiolipin Biosynthesis CL(a-13:0/i-13:0/18:0/i-21:0) (SMP0433446)

Organism: Mus musculus
Category: Metabolite Pathway / Metabolic

Summary
Cardiolipin (CL) is an important component of the inner mitochondrial membrane where it constitutes about 20% of the total lipid composition. It is essential for the optimal function of numerous enzymes that are involved in mitochondrial energy metabolism (Wikipedia). Cardiolipin biosynthesis occurs mainly in the mitochondria, but there also exists an alternative synthesis route for CDP-diacylglycerol that takes place in the endoplasmic reticulum. This second route may supplement this pathway. All membrane-localized enzymes are coloured dark green in the image. First, dihydroxyacetone phosphate (or glycerone phosphate) from glycolysis is used by the cytosolic enzyme glycerol-3-phosphate dehydrogenase [NAD(+)] to synthesize sn-glycerol 3-phosphate. Second, the mitochondrial outer membrane enzyme glycerol-3-phosphate acyltransferase esterifies an acyl-group to the sn-1 position of sn-glycerol 3-phosphate to form 1-acyl-sn-glycerol 3-phosphate (lysophosphatidic acid or LPA). Third, the enzyme 1-acyl-sn-glycerol-3-phosphate acyltransferase converts LPA into phosphatidic acid (PA or 1,2-diacyl-sn-glycerol 3-phosphate) by esterifying an acyl-group to the sn-2 position of the glycerol backbone. PA is then transferred to the inner mitochondrial membrane to continue cardiolipin synthesis. Fourth, magnesium-dependent phosphatidate cytidylyltransferase catalyzes the conversion of PA into CDP-diacylglycerol. Fifth, CDP-diacylglycerol--glycerol-3-phosphate 3-phosphatidyltransferase synthesizes phosphatidylglycerophosphate (PGP). Sixth, phosphatidylglycerophosphatase and protein-tyrosine phosphatase dephosphorylates PGP to form phosphatidylglycerol (PG). Last, cardiolipin synthase catalyzes the synthesis of cardiolipin by transferring a phosphatidyl group from a second CDP-diacylglycerol to PG. It requires a divalent metal cation cofactor.

References
PMID 3027100, PMID 3755721, PMID 3015943, PMID 1721057, PMID 16682971, PMID 16141072